A KEGG organism pathway
Organism: Ostrinia furnacalis (Asian corn borer) (Eukaryotes > Animals > Insects > Lepidoptera) (part 6 of 10)
Derived from the reference map by orthology, which does not show that the pathway is active here.

## Further reactions
  Androstenedione <=> Testosterone. Testosterone + NAD+ <=> Androstenedione + NADH + H+ (R01836, EC 1.1.1.239). Catalysed by 17beta-estradiol 17-dehydrogenase / 3alpha(17beta)-hydroxysteroid dehydrogenase (NAD+) / 3-oxoacyl-[acyl-carrier protein] reductase alpha subunit: 114359760.
  Testosterone <=> Dihydrotestosterone. Dihydrotestosterone + NADP+ <=> Testosterone + NADPH + H+ (R02497, EC 1.3.1.22). Catalysed by 3-oxo-5-alpha-steroid 4-dehydrogenase 3 / polyprenol reductase: 114364468.
  (S)-Malate <=> Pyruvate + CO2. (S)-Malate + NADP+ <=> Pyruvate + CO2 + NADPH + H+ (R00216, EC 1.1.1.40). Catalysed by malate dehydrogenase (oxaloacetate-decarboxylating)(NADP+): 114353914, 114355547, Men-b (114355867).
  Sulfate <=> Adenylyl sulfate. ATP + Sulfate <=> Diphosphate + Adenylyl sulfate (R00529, EC 2.7.7.4). Catalysed by 3'-phosphoadenosine 5'-phosphosulfate synthase: Papss (114351774).
  Adenylyl sulfate <=> 3'-Phosphoadenylyl sulfate. ATP + Adenylyl sulfate <=> ADP + 3'-Phosphoadenylyl sulfate (R00509, EC 2.7.1.25). Catalysed by 3'-phosphoadenosine 5'-phosphosulfate synthase: Papss.
  2,5-Dioxopentanoate <=> 2-Oxoglutarate. 2,5-Dioxopentanoate + NADP+ + H2O <=> 2-Oxoglutarate + NADPH + H+ (R00264, EC 1.2.1.3). Catalysed by aldehyde dehydrogenase (NAD+): Aldh, 114357983, 114357984.
  Phenylpyruvate <=> L-Phenylalanine. L-Phenylalanine + 2-Oxoglutarate <=> Phenylpyruvate + L-Glutamate (R00694, EC 2.6.1.1, 2.6.1.5). Catalysed by tyrosine aminotransferase: 114354437, 114354443; aspartate aminotransferase, cytoplasmic: Got1; aspartate aminotransferase, mitochondrial: Got2.
  L-Glutamate 5-semialdehyde <=> L-Glutamate. L-Glutamate 5-semialdehyde + NADP+ + H2O <=> L-Glutamate + NADPH + H+ (R13148, EC 1.2.1.88). Catalysed by 1-pyrroline-5-carboxylate dehydrogenase: P5CDh1 (114363485).
  Sarcosine <=> Glycine. Sarcosine + Tetrahydrofolate + Electron-transferring flavoprotein <=> Glycine + 5,10-Methylenetetrahydrofolate + Reduced electron-transferring flavoprotein (R00611, EC 1.5.8.3). Catalysed by sarcosine dehydrogenase: Sardh (114360011).
  D-Mannose 6-phosphate <=> 3-Deoxy-D-glycero-D-galacto-non-2-ulopyranosonate 9-phosphate. Phosphoenolpyruvate + D-Mannose 6-phosphate + H2O <=> 3-Deoxy-D-glycero-D-galacto-non-2-ulopyranosonate 9-phosphate + Orthophosphate (R11439, EC 2.5.1.132). Catalysed by sialic acid synthase: NANS.
  3-Deoxy-D-glycero-D-galacto-non-2-ulopyranosonate <=> CMP-3-deoxy-D-glycero-D-galacto-non-2-ulopyranosonate. CTP + 3-Deoxy-D-glycero-D-galacto-non-2-ulopyranosonate <=> Diphosphate + CMP-3-deoxy-D-glycero-D-galacto-non-2-ulopyranosonate (R11441, EC 2.7.7.92). Catalysed by N-acylneuraminate/3-deoxy-D-glycero-D-galacto-nononate cytidylyltransferase: 114363071.
  UDP-glucuronate <=> UDP-D-xylose. UDP-glucuronate <=> UDP-D-xylose + CO2 (R01384, EC 4.1.1.35). Catalysed by UDP-glucuronate decarboxylase: Uxs (114352161).
  myo-Inositol <=> D-Glucuronate. myo-Inositol + Oxygen <=> D-Glucuronate + H2O (R01184, EC 1.13.99.1). Catalysed by inositol oxygenase: 114350596, 114350597, 114350600, 114365820.
  O-Acetyl-L-serine + Hydrogen sulfide <=> L-Cysteine. O-Acetyl-L-serine + Hydrogen sulfide <=> L-Cysteine + Acetate (R00897, EC 2.5.1.47). Catalysed by cysteine synthase: 114365597.
  N-Acylsphingosine <=> Glucosylceramide. UDP-glucose + N-Acylsphingosine <=> UDP + Glucosylceramide (R01497, EC 2.4.1.80). Catalysed by ceramide glucosyltransferase: GlcT (114357226).
  Betaine aldehyde <=> Betaine. Betaine aldehyde + NAD+ + H2O <=> Betaine + NADH + 2 H+ (R02565, EC 1.2.1.8). Catalysed by aldehyde dehydrogenase family 7 member A1: Aldh7A1.
  Betaine aldehyde <=> Betaine. Betaine aldehyde + NADP+ + H2O <=> Betaine + NADPH + 2 H+ (R02566, EC 1.2.1.8). Catalysed by aldehyde dehydrogenase family 7 member A1: Aldh7A1.
  Lactosylceramide <=> Globotriaosylceramide. UDP-D-galactose + Lactosylceramide <=> UDP + Globotriaosylceramide (R05960, EC 2.4.1.228). Catalysed by lactosylceramide 4-alpha-galactosyltransferase: 114361973, 114361975.
  Lc3Cer <=> Lc4Cer. UDP-D-galactose + Lc3Cer <=> UDP + Lc4Cer (R06006, EC 2.4.1.86). Catalysed by beta-1,3-galactosyltransferase 1: 114350421.
  Hexadecanoic acid <=> Palmitoyl-CoA. ATP + Hexadecanoic acid + CoA <=> AMP + Palmitoyl-CoA + Diphosphate (R01280, EC 6.2.1.3). Catalysed by long-chain-fatty-acid---CoA ligase: 114355549, 114364072, 114364365; long-chain-fatty-acid---CoA ligase: 114349864.
  Ubiquinone + NADH + H+ => Ubiquinol + NAD+. Ubiquinone + NADH + H+ + 4 H+ <=> Ubiquinol + NAD+ + 4 H+ (R11945, EC 7.1.1.2). Catalysed by NADH dehydrogenase (ubiquinone) Fe-S protein 1: ND-75 (114353767), 114355448, 114361820; NADH dehydrogenase (ubiquinone) Fe-S protein 2: 114354416, ND-49 (114355334); NADH dehydrogenase (ubiquinone) Fe-S protein 3: 114349830, ND-30 (114361751); NADH dehydrogenase (ubiquinone) Fe-S protein 7: 114360702, 114364757; NADH dehydrogenase (ubiquinone) Fe-S protein 8: 114357872, Ndufs8 (114361977); NADH dehydrogenase (ubiquinone) flavoprotein 1: ND-51 (114350311); NADH dehydrogenase (ubiquinone) flavoprotein 2: 114349852, ND-24 (114366639).
  Ubiquinone + Succinate <=> Ubiquinol + Fumarate (R13223, EC 1.3.5.1). Catalysed by succinate dehydrogenase (ubiquinone) flavoprotein subunit: 114351812, SdhA; succinate dehydrogenase (ubiquinone) iron-sulfur subunit: 114355182, 114366317.
  D-Ribose 5-phosphate <=> 5-Phospho-alpha-D-ribose 1-diphosphate. ATP + D-Ribose 5-phosphate <=> AMP + 5-Phospho-alpha-D-ribose 1-diphosphate (R01049, EC 2.7.6.1). Catalysed by ribose-phosphate pyrophosphokinase: 114354141, Prps (114359474).
  (Glc)3 (GlcNAc)2 (Man)9 (PP-Dol)1 + Protein asparagine <=> Dolichyl diphosphate + (Glc)3 (GlcNAc)2 (Man)9 (Asn)1. Protein asparagine + G00008 <=> Dolichyl diphosphate + G00009 (R05976, EC 2.4.99.18). Catalysed by dolichyl-diphosphooligosaccharide---protein glycosyltransferase subunit 4: 114359149; dolichyl-diphosphooligosaccharide---protein glycosyltransferase: Stt3A (114351819), Stt3B (114360045); dolichyl-diphosphooligosaccharide---protein glycosyltransferase subunit 1 (ribophorin I): 114356901; dolichyl-diphosphooligosaccharide---protein glycosyltransferase subunit 2 (ribophorin II): OstDelta (114353240), 114353242; dolichyl-diphosphooligosaccharide---protein glycosyltransferase subunit DAD1/OST2: Dad1 (114361750); dolichyl-diphosphooligosaccharide---protein glycosyltransferase subunit DDOST/WBP1: Ost48 (114362706).
  ADP + Orthophosphate <=> ATP + H2O. ATP + H2O <=> ADP + Orthophosphate (R00086, EC 3.6.1.15). Catalysed by nucleoside-triphosphatase: 114362923.
  Malonyl-[acyl-carrier protein] + Hexadecanoyl-[acp] <=> 3-Oxostearoyl-[acp]. Hexadecanoyl-[acp] + Malonyl-[acyl-carrier protein] <=> 3-Oxostearoyl-[acp] + Acyl-carrier protein + CO2 (R07762, EC 2.3.1.179, 2.3.1.199). Catalysed by 3-oxoacyl-[acyl-carrier-protein] synthase II: 114355019; elongation of very long chain fatty acids protein 6: 114362590.
  Tetradecanoyl-[acp] <=> Tetradecanoic acid. Tetradecanoyl-[acp] + H2O <=> Acyl-carrier protein + Tetradecanoic acid (R08159, EC 3.1.2.14). Catalysed by fatty acid synthase, animal type: 114351871, 114351872, 114352147, FASN1, 114354373, FASN3.
  Hexadecanoyl-[acp] <=> Hexadecanoic acid. Hexadecanoyl-[acp] + H2O <=> Acyl-carrier protein + Hexadecanoic acid (R01706, EC 2.3.1.85). Catalysed by fatty acid synthase, animal type: 114351871, 114351872, 114352147, FASN1, 114354373, FASN3.
  Hexadecanoic acid <=> Palmitoyl-CoA. Palmitoyl-CoA + H2O <=> CoA + Hexadecanoic acid (R01274, EC 3.1.2.22). Catalysed by palmitoyl-protein thioesterase: Ppt1 (114359946), Ppt2 (114366120).
  Palmitoyl-CoA + Retinol <=> CoA + Retinyl palmitate (R02367, EC 2.3.1.76). Catalysed by diacylglycerol O-acyltransferase 1: mdy.
  Retinol <=> Retinal. Retinol + NAD+ <=> Retinal + NADH + H+ (R02124, EC 1.1.1.1, 1.1.1.105). Catalysed by S-(hydroxymethyl)glutathione dehydrogenase / alcohol dehydrogenase: Fdh (114363630); all-trans-retinol dehydrogenase (NAD+): 114359713, 114360122, 114360123, 114362756.
  Retinal <=> Retinoate. Retinal + NAD+ + H2O <=> Retinoate + NADH + H+ (R02123, EC 1.2.1.36). Catalysed by retinal dehydrogenase: 114364018, 114364019.
  Links Retinol and Retinyl ester. Acyl-CoA + Retinol <=> CoA + Retinyl ester (R02366, EC 2.3.1.76). Catalysed by diacylglycerol O-acyltransferase 1: mdy.
  11-cis-Retinol <=> 11-cis-Retinyl palmitate. Palmitoyl-CoA + 11-cis-Retinol <=> CoA + 11-cis-Retinyl palmitate (R08381, EC 2.3.1.76). Catalysed by diacylglycerol O-acyltransferase 1: mdy.
  Retinol <=> Retinal. Retinol + NADP+ <=> Retinal + NADPH + H+ (R08379, EC 1.1.1.300). Catalysed by dehydrogenase/reductase SDR family member 4: 114365094; retinol dehydrogenase 12: 114351955, 114355727, 114355740, 114355898, 114356134, 114356232, 114363812, 114365907, 114366011, 114366163, 114366164.
  Malonyl-CoA <=> Very-long-chain 3-oxoacyl-CoA. Very-long-chain acyl-CoA + Malonyl-CoA <=> Very-long-chain 3-oxoacyl-CoA + CO2 + CoA (R10825, EC 2.3.1.199). Catalysed by elongation of very long chain fatty acids protein 6: 114362590; elongation of very long chain fatty acids protein 4: 114353537; elongation of very long chain fatty acids protein 7: 114354367, sit (114354374), 114354382, 114354386, 114357673, 114359439, 114359440, Elovl7 (114360565).
  Acetoacetyl-CoA <=> Acetoacetate. Succinyl-CoA + Acetoacetate <=> Succinate + Acetoacetyl-CoA (R00410, EC 2.8.3.5). Catalysed by 3-oxoacid CoA-transferase: SCOT (114351477).
  Cholesterol <=> 7-Dehydrocholesterol. Cholesterol + Oxygen + NADH + H+ <=> 7-Dehydrocholesterol + NAD+ + 2 H2O (R11007, EC 1.14.19.21). Catalysed by cholesterol 7-desaturase: 114360096, 114362450.
  Cholesterol <=> 7-Dehydrocholesterol. Cholesterol + Oxygen + NADPH + H+ <=> 7-Dehydrocholesterol + NADP+ + 2 H2O (R11008, EC 1.14.19.21). Catalysed by cholesterol 7-desaturase: 114360096, 114362450.
  24-Methylenecholesterol <=> 24-epi-Campesterol. 24-Methylenecholesterol + NADPH + H+ <=> 24-epi-Campesterol + NADP+ (R11096, EC 1.3.1.-). Catalysed by Delta24-sterol reductase: 114352321, 114353545.
  Carnosine <=> beta-Alanyl-N(pi)-methyl-L-histidine. S-Adenosyl-L-methionine + Carnosine <=> S-Adenosyl-L-homocysteine + beta-Alanyl-N(pi)-methyl-L-histidine (R02144, EC 2.1.1.22). Catalysed by carnosine N-methyltransferase: 114353315.
  beta-Alanine <=> Carnosine. Carnosine + H2O <=> beta-Alanine + L-Histidine (R01166, EC 3.4.13.18). Catalysed by cytosolic nonspecific dipeptidase: Cndp2 (114356650).
  3-Oxopropanoate <=> beta-Alanine. beta-Alanine + 2-Oxoglutarate <=> 3-Oxopropanoate + L-Glutamate (R00908, EC 2.6.1.19). Catalysed by 4-aminobutyrate aminotransferase / (S)-3-amino-2-methylpropionate transaminase: Gabat.
  Methylmalonate <=> (R)-Methylmalonyl-CoA. Methylmalonate + CoA + ATP <=> (R)-Methylmalonyl-CoA + AMP + Diphosphate (R03383, EC 6.2.1.-). Catalysed by malonyl-CoA/methylmalonyl-CoA synthetase: Acsf3 (114357238).
  Propanoyl-CoA <=> 2-Methylacetoacetyl-CoA. Propanoyl-CoA + Acetyl-CoA <=> CoA + 2-Methylacetoacetyl-CoA (R00927, EC 2.3.1.16). Catalysed by acetyl-CoA acyltransferase 2: 114364375, yip2, 114364383; acetyl-CoA acyltransferase: Mtpbeta.
  Propanoyl-CoA <=> Enzyme N6-(S-propyldihydrolipoyl)lysine. Propanoyl-CoA + Enzyme N6-(dihydrolipoyl)lysine <=> CoA + Enzyme N6-(S-propyldihydrolipoyl)lysine (R10998, EC 2.3.1.168). Catalysed by 2-oxoisovalerate dehydrogenase E2 component (dihydrolipoyl transacylase): Dbct.
  L-Glutamate <=> L-Glutamine. L-Glutamine + H2O <=> L-Glutamate + Ammonia (R00256, EC 3.5.1.2, 6.3.5.5). Catalysed by glutaminase: GLS (114365761); carbamoyl-phosphate synthase / aspartate carbamoyltransferase / dihydroorotase: rudimentary.
  2-Oxoglutaramate <=> 2-Oxoglutarate. 2-Oxoglutaramate + H2O <=> 2-Oxoglutarate + Ammonia (R00269, EC 3.5.1.3). Catalysed by omega-amidase: 114350749, 114354714, 114363799.
  2-Oxoglutarate <=> L-Glutamate. 2 L-Glutamate + NAD+ <=> L-Glutamine + 2-Oxoglutarate + NADH + H+ (R00093, EC 1.4.1.14). Catalysed by glutamate synthase (NADH): Gogat (114358173).
  L-Glutamate <=> (S)-1-Pyrroline-5-carboxylate. (S)-1-Pyrroline-5-carboxylate + NAD+ + 2 H2O <=> L-Glutamate + NADH + H+ (R00707, EC 1.2.1.88). Catalysed by 1-pyrroline-5-carboxylate dehydrogenase: P5CDh1.
  2-Oxoglutarate <=> L-Glutamate. L-Glutamate + NAD+ + H2O <=> 2-Oxoglutarate + Ammonia + NADH + H+ (R00243, EC 1.4.1.3). Catalysed by glutamate dehydrogenase (NAD(P)+): 114357150, Gdh.
  Glycine + 2-Oxoglutarate <=> Glyoxylate + L-Glutamate. Glycine + H2O + Oxygen <=> Glyoxylate + Ammonia + Hydrogen peroxide (R00366, EC 1.4.3.3). Catalysed by D-amino-acid oxidase: Daao2 (114363797).
  Glyoxylate <=> Glycolate. Glycolate + NADP+ <=> Glyoxylate + NADPH + H+ (R00465, EC 1.1.1.79). Catalysed by glyoxylate/hydroxypyruvate reductase: 114358264.
  (4R)-4-Hydroxy-2-oxoglutarate <=> L-erythro-4-Hydroxyglutamate. L-erythro-4-Hydroxyglutamate + 2-Oxoglutarate <=> (4R)-4-Hydroxy-2-oxoglutarate + L-Glutamate (R05052, EC 2.6.1.1). Catalysed by aspartate aminotransferase, cytoplasmic: Got1; aspartate aminotransferase, mitochondrial: Got2.
  L-erythro-4-Hydroxyglutamate <=> L-1-Pyrroline-3-hydroxy-5-carboxylate. L-1-Pyrroline-3-hydroxy-5-carboxylate + NAD+ + 2 H2O <=> L-erythro-4-Hydroxyglutamate + NADH + H+ (R04444, EC 1.2.1.88). Catalysed by 1-pyrroline-5-carboxylate dehydrogenase: P5CDh1.
  L-erythro-4-Hydroxyglutamate <=> L-1-Pyrroline-3-hydroxy-5-carboxylate. L-1-Pyrroline-3-hydroxy-5-carboxylate + NADP+ + 2 H2O <=> L-erythro-4-Hydroxyglutamate + NADPH + H+ (R04445, EC 1.2.1.88). Catalysed by 1-pyrroline-5-carboxylate dehydrogenase: P5CDh1.
  L-erythro-4-Hydroxyglutamate <=> L-4-Hydroxyglutamate semialdehyde. L-erythro-4-Hydroxyglutamate + NADH + H+ <=> L-4-Hydroxyglutamate semialdehyde + NAD+ + H2O (R05051, EC 1.2.1.88). Catalysed by 1-pyrroline-5-carboxylate dehydrogenase: P5CDh1.
  L-Serine + Glyoxylate <=> Glycine + Hydroxypyruvate. L-Serine + Pyruvate <=> Hydroxypyruvate + L-Alanine (R00585, EC 2.6.1.51). Catalysed by alanine-glyoxylate transaminase / serine-glyoxylate transaminase / serine-pyruvate transaminase: Agxt.
  Pyridoxine <=> Pyridoxine phosphate. ATP + Pyridoxine <=> ADP + Pyridoxine phosphate (R01909, EC 2.7.1.35). Catalysed by pyridoxine kinase: Pdxk (114364583).
  Pyridoxine <=> Pyridoxine phosphate. Pyridoxine + Orthophosphate <=> Pyridoxine phosphate + H2O (R01911, EC 3.1.3.74). Catalysed by pyridoxal phosphate phosphatase PHOSPHO2: 114360504.
  Hydroxypyruvate <=> 2-Hydroxy-3-oxopropanoate (R01394, EC 5.3.1.22). Catalysed by hydroxypyruvate isomerase: Gip (114364633).
  Glycine <=> L-2-Amino-3-oxobutanoic acid. Acetyl-CoA + Glycine <=> CoA + L-2-Amino-3-oxobutanoic acid (R00371, EC 2.3.1.29). Catalysed by glycine C-acetyltransferase: Gcat (114364836).
  Glycine <=> L-Threonine. L-Threonine <=> Glycine + Acetaldehyde (R00751, EC 4.1.2.48). Catalysed by threonine aldolase: 114353815, 114356070.
  L-Threonine <=> L-2-Amino-3-oxobutanoic acid. L-Threonine + NAD+ <=> L-2-Amino-3-oxobutanoic acid + NADH + H+ (R01465, EC 1.1.1.103). Catalysed by threonine 3-dehydrogenase: Tdh (114355862).
  D-Aspartate <=> Oxaloacetate. D-Aspartate + H2O + Oxygen <=> Oxaloacetate + Ammonia + Hydrogen peroxide (R00359, EC 1.4.3.1). Catalysed by D-aspartate oxidase: Daao1 (114357154).
  Acetate <=> Acetyl adenylate. ATP + Acetate <=> Diphosphate + Acetyl adenylate (R00316, EC 6.2.1.1). Catalysed by acetyl-CoA synthetase: AcCoAS.
  Acetyl adenylate <=> Acetyl-CoA. Acetyl adenylate + CoA <=> AMP + Acetyl-CoA (R00236, EC 6.2.1.1). Catalysed by acetyl-CoA synthetase: AcCoAS.
  Acetaldehyde <=> Acetate. Acetaldehyde + NAD+ + H2O <=> Acetate + NADH + H+ (R00710, EC 1.2.1.3). Catalysed by aldehyde dehydrogenase (NAD+): Aldh, 114357983, 114357984; aldehyde dehydrogenase family 7 member A1: Aldh7A1.
  Acetaldehyde <=> Acetate. Acetaldehyde + NADP+ + H2O <=> Acetate + NADPH + H+ (R00711, EC 1.2.1.5). Catalysed by aldehyde dehydrogenase (NAD(P)+): 114350996.
  Acetyl phosphate <=> Acetate. Acetyl phosphate + H2O <=> Acetate + Orthophosphate (R00317, EC 3.6.1.7). Catalysed by acylphosphatase: 114350366, 114354595, 114360696, 114366747.
  Pyruvate <=> Acetyl-CoA. Pyruvate + CoA + NAD+ <=> Acetyl-CoA + CO2 + NADH + H+ (R00209, EC 1.2.1.104). Catalysed by pyruvate dehydrogenase E1 component subunit alpha: L(b002) (114351656); pyruvate dehydrogenase E1 component subunit beta: Pdhb (114353423); dihydrolipoyl dehydrogenase: DLDH; pyruvate dehydrogenase E2 component (dihydrolipoyllysine-residue acetyltransferase): muc (114353830).
  Pyruvate <=> (S)-Lactate. (S)-Lactate + NAD+ <=> Pyruvate + NADH + H+ (R00703, EC 1.1.1.27). Catalysed by L-lactate dehydrogenase: Ldh (114352901), 114352903.
  Pyruvate <=> L-Cysteine. L-Cysteine + H2O <=> Hydrogen sulfide + Pyruvate + Ammonia (R00782, EC 4.4.1.1, 4.4.1.13). Catalysed by kynurenine---oxoglutarate transaminase / cysteine-S-conjugate beta-lyase / glutamine---phenylpyruvate transaminase: Kyat; cystathionine gamma-lyase: Cth.
  L-Cystine <=> Thiocysteine. L-Cystine + H2O <=> Pyruvate + Ammonia + Thiocysteine (R02408, EC 4.4.1.1, 4.4.1.13). Catalysed by kynurenine---oxoglutarate transaminase / cysteine-S-conjugate beta-lyase / glutamine---phenylpyruvate transaminase: Kyat; cystathionine gamma-lyase: Cth.
  L-Cysteate <=> 3-Sulfopyruvate. L-Cysteate + 2-Oxoglutarate <=> 3-Sulfopyruvate + L-Glutamate (R02433, EC 2.6.1.1). Catalysed by aspartate aminotransferase, cytoplasmic: Got1; aspartate aminotransferase, mitochondrial: Got2.
  3-Sulfinylpyruvate <=> 3-Sulfino-L-alanine. 3-Sulfino-L-alanine + 2-Oxoglutarate <=> 3-Sulfinylpyruvate + L-Glutamate (R02619, EC 2.6.1.1). Catalysed by aspartate aminotransferase, cytoplasmic: Got1; aspartate aminotransferase, mitochondrial: Got2.
  3-Sulfino-L-alanine <=> L-Cysteine. L-Cysteine + Oxygen <=> 3-Sulfino-L-alanine (R00893, EC 1.13.11.20). Catalysed by cysteine dioxygenase: 114364370.
  L-Cysteine + [Enzyme]-cysteine <=> [Enzyme]-S-sulfanylcysteine. [Enzyme]-cysteine + L-Cysteine <=> [Enzyme]-S-sulfanylcysteine + L-Alanine (R07460, EC 2.8.1.7). Catalysed by cysteine desulfurase: Nfs1 (114354528).
  3-Sulfino-L-alanine <=> Hypotaurine. 3-Sulfino-L-alanine <=> Hypotaurine + CO2 (R02466, EC 4.1.1.15, 4.1.1.29). Catalysed by glutamate decarboxylase: 114349962, Gad1; sulfinoalanine decarboxylase / aspartate 1-decarboxylase: black.
  Taurine <=> L-Cysteate. L-Cysteate <=> Taurine + CO2 (R01682, EC 4.1.1.15, 4.1.1.29). Catalysed by glutamate decarboxylase: 114349962, Gad1; sulfinoalanine decarboxylase / aspartate 1-decarboxylase: black.
  Mercaptopyruvate <=> L-Cysteine. L-Cysteine + 2-Oxoglutarate <=> Mercaptopyruvate + Glutamate (R00896, EC 2.6.1.1). Catalysed by aspartate aminotransferase, cytoplasmic: Got1; aspartate aminotransferase, mitochondrial: Got2.
  Phosphoenolpyruvate <=> Pyruvate. Nucleoside triphosphate + Pyruvate <=> NDP + Phosphoenolpyruvate (R02320, EC 2.7.1.40). Catalysed by pyruvate kinase: 114352041, 114352241, 114361011, 114361018.
  2-Oxoglutarate <=> Succinyl-CoA. 2-Oxoglutarate + CoA + NAD+ <=> Succinyl-CoA + CO2 + NADH + H+ (R08549, EC 1.2.1.105). Catalysed by 2-oxoglutarate dehydrogenase E1 component: 114353493, Nc73EF; dihydrolipoyl dehydrogenase: DLDH; 2-oxoglutarate dehydrogenase E2 component (dihydrolipoamide succinyltransferase): 114353014, 114364495, 114364508.
  D-Glutamate <=> D-Glutamine. D-Glutamine + H2O <=> D-Glutamate + Ammonia (R01579, EC 3.5.1.2). Catalysed by glutaminase: GLS.
  Desmosterol <=> Cholesterol. Cholesterol + NADP+ <=> Desmosterol + H+ + NADPH (R01457, EC 1.3.1.72). Catalysed by Delta24-sterol reductase: 114352321, 114353545.
  7-Dehydrodesmosterol <=> 7-Dehydrocholesterol. 7-Dehydrodesmosterol + NADPH + H+ <=> 7-Dehydrocholesterol + NADP+ (R07507, EC 1.3.1.72). Catalysed by Delta24-sterol reductase: 114352321, 114353545.
  Lathosterol <=> 5alpha-Cholesta-7,24-dien-3beta-ol. Lathosterol + NADP+ <=> 5alpha-Cholesta-7,24-dien-3beta-ol + NADPH + H+ (R05703, EC 1.3.1.72). Catalysed by Delta24-sterol reductase: 114352321, 114353545.
  2-Methylpropanoyl-CoA <=> 2-Methylprop-2-enoyl-CoA. 2-Methylpropanoyl-CoA + Acceptor <=> 2-Methylprop-2-enoyl-CoA + Reduced acceptor (R02661, EC 1.3.8.1, 1.3.8.5, 1.3.8.7). Catalysed by butyryl-CoA dehydrogenase: Arc42; acyl-CoA dehydrogenase: Mcad; short-chain 2-methylacyl-CoA dehydrogenase: Acade.
  2-Methylprop-2-enoyl-CoA <=> (S)-3-Hydroxyisobutyryl-CoA. 2-Methylprop-2-enoyl-CoA + H2O <=> (S)-3-Hydroxyisobutyryl-CoA (R04224, EC 4.2.1.17). Catalysed by enoyl-CoA hydratase: Echs1; enoyl-CoA hydratase / long-chain 3-hydroxyacyl-CoA dehydrogenase: Mtpalpha.
  (S)-3-Hydroxyisobutyryl-CoA <=> (S)-3-Hydroxyisobutyrate. (S)-3-Hydroxyisobutyryl-CoA + H2O <=> CoA + (S)-3-Hydroxyisobutyrate (R05064, EC 3.1.2.4). Catalysed by 3-hydroxyisobutyryl-CoA hydrolase: Hibch.
  (S)-3-Hydroxyisobutyrate <=> (S)-Methylmalonate semialdehyde. (S)-3-Hydroxyisobutyrate + NAD+ <=> (S)-Methylmalonate semialdehyde + NADH + H+ (R05066, EC 1.1.1.31). Catalysed by 3-hydroxyisobutyrate/3-hydroxypropionate dehydrogenase: hibadh.
  (S)-Methylmalonate semialdehyde <=> Propanoyl-CoA. (S)-Methylmalonate semialdehyde + CoA + NAD+ <=> Propanoyl-CoA + CO2 + NADH + H+ (R00935, EC 1.2.1.27). Catalysed by malonate-semialdehyde dehydrogenase (acetylating) / methylmalonate-semialdehyde dehydrogenase: 114350068.
  (S)-Methylmalonate semialdehyde <=> Methylmalonate. (S)-Methylmalonate semialdehyde + NAD+ + H2O <=> Methylmalonate + NADH + H+ (R03869, EC 1.2.1.3). Catalysed by aldehyde dehydrogenase (NAD+): Aldh, 114357983, 114357984; aldehyde dehydrogenase family 7 member A1: Aldh7A1.
  (S)-Methylmalonate semialdehyde <=> L-3-Aminoisobutanoate. L-3-Aminoisobutanoate + 2-Oxoglutarate <=> (S)-Methylmalonate semialdehyde + L-Glutamate (R04188, EC 2.6.1.22). Catalysed by 4-aminobutyrate aminotransferase / (S)-3-amino-2-methylpropionate transaminase: Gabat.
  2-Methylpropanoyl-CoA <=> [Dihydrolipoyllysine-residue (2-methylpropanoyl)transferase] S-(2-methylpropanoyl)dihydrolipoyllysine. 2-Methylpropanoyl-CoA + Enzyme N6-(dihydrolipoyl)lysine <=> CoA + [Dihydrolipoyllysine-residue (2-methylpropanoyl)transferase] S-(2-methylpropanoyl)dihydrolipoyllysine (R02662, EC 2.3.1.168). Catalysed by 2-oxoisovalerate dehydrogenase E2 component (dihydrolipoyl transacylase): Dbct.
  (9Z,12Z,15Z)-Octadecatrienoic acid <=> Phosphatidylcholine. Phosphatidylcholine + H2O <=> 1-Acyl-sn-glycero-3-phosphocholine + (9Z,12Z,15Z)-Octadecatrienoic acid (R07859, EC 3.1.1.4). Catalysed by secretory phospholipase A2: 114350435, 114353010, GXIVsPLA2 (114354494), 114362987; phospholipase B1, membrane-associated: 114357804; calcium-independent phospholipase A2: iPLA2-VIA (114351029).
  Phosphatidylcholine <=> Phosphatidate. Phosphatidylcholine + H2O <=> Phosphatidate + Choline (R01310, EC 3.1.4.4). Catalysed by phospholipase D1/2: Pld (114362193); phospholipase D3/4: 114352697.
  Phosphatidylcholine <=> Phosphatidylserine. Phosphatidylcholine + L-Serine <=> Phosphatidylserine + Choline (R07377). Catalysed by phosphatidylserine synthase 1: l(3)77CDf (114355811).
  Phenylpyruvate <=> 2-Hydroxyphenylacetate. Phenylpyruvate + Oxygen <=> 2-Hydroxyphenylacetate + CO2 (R01372, EC 1.13.11.27). Catalysed by 4-hydroxyphenylpyruvate dioxygenase: 114364440, 114364521.
  Phenylpyruvate <=> 2-Hydroxy-3-phenylpropenoate (R01378, EC 5.3.2.1). Catalysed by phenylpyruvate tautomerase: Mif (114350893), 114360428.
  Phenylacetic acid <=> Phenylacetaldehyde. Phenylacetaldehyde + NAD+ + H2O <=> Phenylacetic acid + NADH + H+ (R02536, EC 1.2.1.5). Catalysed by aldehyde dehydrogenase (NAD(P)+): 114350996.
  Phenylacetic acid <=> Phenylacetaldehyde. Phenylacetaldehyde + NADP+ + H2O <=> Phenylacetic acid + NADPH + H+ (R02537, EC 1.2.1.5). Catalysed by aldehyde dehydrogenase (NAD(P)+): 114350996.
  L-Phenylalanine <=> Phenethylamine. L-Phenylalanine <=> Phenethylamine + CO2 (R00699, EC 4.1.1.28). Catalysed by aromatic-L-amino-acid/L-tryptophan decarboxylase: 114354521, 114354577.
  L-Phenylalanine <=> L-Tyrosine. Tetrahydrobiopterin + L-Phenylalanine + Oxygen <=> Dihydrobiopterin + L-Tyrosine + H2O (R01795, EC 1.14.16.1). Catalysed by phenylalanine-4-hydroxylase: PAH (114350192).
  L-Tyrosine + 3,4-Dihydroxy-L-phenylalanine <=> Dopaquinone. 3,4-Dihydroxy-L-phenylalanine + L-Tyrosine + Oxygen <=> Dopaquinone + 3,4-Dihydroxy-L-phenylalanine + H2O (R02078, EC 1.14.18.1). Catalysed by tyrosinase: 114359986, 114361886.
  3-(4-Hydroxyphenyl)pyruvate <=> 2-Hydroxy-3-(4-hydroxyphenyl)propenoate (R03342, EC 5.3.2.1). Catalysed by phenylpyruvate tautomerase: Mif, 114360428.
  4-Hydroxyphenylacetaldehyde <=> 4-Hydroxyphenylacetate. 4-Hydroxyphenylacetaldehyde + NAD+ + H2O <=> 4-Hydroxyphenylacetate + NADH + H+ (R02695, EC 1.2.1.5). Catalysed by aldehyde dehydrogenase (NAD(P)+): 114350996.
  4-Hydroxyphenylacetaldehyde <=> 4-Hydroxyphenylacetate. 4-Hydroxyphenylacetaldehyde + NADP+ + H2O <=> 4-Hydroxyphenylacetate + NADPH + H+ (R02697, EC 1.2.1.5). Catalysed by aldehyde dehydrogenase (NAD(P)+): 114350996.
  Caffeate <=> Caffeoyl-CoA. ATP + Caffeate + CoA <=> AMP + Diphosphate + Caffeoyl-CoA (R01943, EC 6.2.1.12). Catalysed by 4-coumarate--CoA ligase: 114349802, 114349803, 114360658, 114361496.
  Ferulate <=> Feruloyl-CoA. ATP + Ferulate + CoA <=> AMP + Diphosphate + Feruloyl-CoA (R02194, EC 6.2.1.12). Catalysed by 4-coumarate--CoA ligase: 114349802, 114349803, 114360658, 114361496.
  Sinapate <=> Sinapoyl-CoA. ATP + Sinapate + CoA <=> AMP + Diphosphate + Sinapoyl-CoA (R02221, EC 6.2.1.12). Catalysed by 4-coumarate--CoA ligase: 114349802, 114349803, 114360658, 114361496.
  5-Hydroxyferulic acid <=> 5-Hydroxyferuloyl-CoA. 5-Hydroxyferulic acid + CoA + ATP <=> 5-Hydroxyferuloyl-CoA + AMP + Diphosphate (R06583, EC 6.2.1.12). Catalysed by 4-coumarate--CoA ligase: 114349802, 114349803, 114360658, 114361496.
  4-Coumaryl alcohol <=> p-Hydroxyphenyl lignin (R04007, EC 1.11.1.7). Catalysed by peroxiredoxin 6: Prx6a (114366187).
  Coniferyl alcohol <=> Guaiacyl lignin (R02596, EC 1.11.1.7). Catalysed by peroxiredoxin 6: Prx6a.
  Sinapyl alcohol <=> Syringyl lignin (R03919, EC 1.11.1.7). Catalysed by peroxiredoxin 6: Prx6a.
  2,3-Bisphospho-D-glycerate <=> 2-Phospho-D-glycerate. 2,3-Bisphospho-D-glycerate + H2O <=> 2-Phospho-D-glycerate + Orthophosphate (R09532, EC 3.1.3.80). Catalysed by multiple inositol-polyphosphate phosphatase / 2,3-bisphosphoglycerate 3-phosphatase: 114360328, 114365389, 114365391, 114365395, 114365913.
  D-Ribulose 5-phosphate <=> D-Ribulose. ATP + D-Ribulose <=> ADP + D-Ribulose 5-phosphate (R01526, EC 2.7.1.47). Catalysed by D-ribulokinase: 114355007.
  GMP <=> GDP. GDP + H2O <=> GMP + Orthophosphate (R00328, EC 3.6.1.6). Catalysed by ectonucleoside triphosphate diphosphohydrolase 5/6: NTPase (114365331); soluble calcium-activated nucleotidase 1: 114365373.
  Guanosine 3'-diphosphate 5'-triphosphate <=> Guanosine 3',5'-bis(diphosphate). Guanosine 3'-diphosphate 5'-triphosphate + H2O <=> Guanosine 3',5'-bis(diphosphate) + Orthophosphate (R03409, EC 3.6.1.11). Catalysed by exopolyphosphatase: pn (114354066).
  GDP <=> GTP. GTP + Pyruvate <=> GDP + Phosphoenolpyruvate (R00430, EC 2.7.1.40). Catalysed by pyruvate kinase: 114352041, 114352241, 114361011, 114361018.
  GTP <=> 3',5'-Cyclic GMP. GTP <=> 3',5'-Cyclic GMP + Diphosphate (R00434, EC 4.6.1.1, 4.6.1.2). Catalysed by adenylate cyclase: 114366807; guanylate cyclase, other: 114349709, Diap2 (114350234), 114353622, 114355555, 114363397, Gyc88E (114363569); adenylate cyclase 1: 114365405; adenylate cyclase 2: 114363060; adenylate cyclase 3: Ac3 (114364732); adenylate cyclase 8: 114355374; adenylate cyclase 9: Ac13E (114361142); adenylate cyclase 10: 114349958, 114357932; guanylate cyclase soluble subunit alpha: Gycalpha99B (114366788); guanylate cyclase soluble subunit beta: Gycbeta100B (114362982); guanylate cyclase 2F: 114350728; atrial natriuretic peptide receptor 1: 114357302, 114365931.
  3',5'-Cyclic GMP <=> GMP. 3',5'-Cyclic GMP + H2O <=> GMP (R01234, EC 3.1.4.17, 3.1.4.35). Catalysed by dual 3',5'-cyclic-AMP and -GMP phosphodiesterase 11: Pde11 (114364363); calcium/calmodulin-dependent 3',5'-cyclic nucleotide phosphodiesterase: Pde1c (114364369); retinal rod rhodopsin-sensitive cGMP 3',5'-cyclic phosphodiesterase subunit delta: PrBP (114355308); cGMP-specific 3',5'-cyclic phosphodiesterase, invertebrate: 114354145, 114356072; cGMP-dependent 3',5'-cyclic phosphodiesterase: 114355606, 114355618; cAMP and cAMP-inhibited cGMP 3',5'-cyclic phosphodiesterase 10: 114357777, 114360427.

Name of this pathway: Metabolic pathways - Ostrinia furnacalis (Asian corn borer)
KEGG pathway ofu01100
